Valine, leucine and isoleucine biosynthesis in Yarrowia lipolytica
Subsystem of v4.1.2 (Halion1/dFBA-Y.lipo), a genome-scale metabolic model of Yarrowia lipolytica. It holds 22 reactions and 11 genes.

reaction | equation | compartment | EC | gene rule | PMID
2-oxo-4-methyl-3-carboxypentanoate decarboxylation | (2S)-2-isopropyl-3-oxosuccinate + H+ → 4-methyl-2-oxopentanoate + CO2 | mitochondrion | 2.6.1.42 | YALI0D01265g | -
leucine transaminase | 2-oxoglutarate + L-leucine ⇌ 4-methyl-2-oxopentanoate + L-glutamate | mitochondrion | 2.6.1.42 | YALI0D01265g | 8798704
isoleucine transaminase | 2-oxoglutarate + L-isoleucine ⇌ (S)-3-methyl-2-oxopentanoate + L-glutamate | mitochondrion | 2.6.1.42 | YALI0D01265g | 8798704
valine transaminase, mitochondiral | 2-oxoglutarate + L-valine ⇌ 3-methyl-2-oxobutanoate + L-glutamate | mitochondrion | 2.6.1.42 | YALI0D01265g | 9748245
2-isopropylmalate synthase | 3-methyl-2-oxobutanoate + acetyl-CoA + H2O → CoA + H+ + 2-isopropylmalate | mitochondrion | 2.3.3.13 | YALI0B07447g | 6090272
3-isopropylmalate dehydratase | (2R,3S)-3-isopropylmalate ⇌ 2-isopropylmaleic acid + H2O | cytoplasm | 4.2.1.33 | YALI0B01364g | 3071717
2-isopropylmalate hydratase | 2-isopropylmaleic acid + H2O ⇌ 2-isopropylmalate | cytoplasm | 4.2.1.33 | YALI0B01364g | 3071717
3-isopropylmalate dehydrogenase | (2R,3S)-3-isopropylmalate + NAD → (2S)-2-isopropyl-3-oxosuccinate + H+ + NADH | cytoplasm | 1.1.1.85 | YALI0C00407g | 6297759
2-oxo-4-methyl-3-carboxypentanoate decarboxylation | (2S)-2-isopropyl-3-oxosuccinate + H+ → 4-methyl-2-oxopentanoate + CO2 | cytoplasm | 2.6.1.42 | YALI0F19910g | -
leucine transaminase | 2-oxoglutarate + L-leucine ⇌ 4-methyl-2-oxopentanoate + L-glutamate | cytoplasm | 2.6.1.42 | YALI0F19910g | 9748245
isoleucine transaminase | 2-oxoglutarate + L-isoleucine ⇌ (S)-3-methyl-2-oxopentanoate + L-glutamate | cytoplasm | 2.6.1.42 | YALI0F19910g | 8798704
valine transaminase | 2-oxoglutarate + L-valine ⇌ 3-methyl-2-oxobutanoate + L-glutamate | cytoplasm | 2.6.1.42 | YALI0F19910g | 9748245
2-isopropylmalate synthase | 3-methyl-2-oxobutanoate + acetyl-CoA + H2O → 2-isopropylmalate + CoA + H+ | cytoplasm | 2.3.3.13 | YALI0B07447g | 6090272
acetolactate synthase | H+ + 2 pyruvate → 2-acetyllactic acid + CO2 | mitochondrion | 2.2.1.6 | YALI0C00253g or (YALI0C09636g and YALI0C00253g) | 8972574
acetohydroxy acid isomeroreductase | 2-acetyllactic acid + H+ + NADPH → (R)-2,3-dihydroxy-3-methylbutanoate + NADP(+) | mitochondrion | 1.1.1.86 | YALI0D03135g | 8972574
dihydroxy-acid dehydratase (2,3-dihydroxy-3-methylbutanoate) | (R)-2,3-dihydroxy-3-methylbutanoate → 3-methyl-2-oxobutanoate + H2O | mitochondrion | 4.2.1.9 | YALI0C23408g | 14576278
L-serine deaminase | L-serine → ammonium + pyruvate | cytoplasm | 4.3.1.17, 4.3.1.19 | YALI0E10307g | 2194168
L-threonine deaminase | L-threonine → 2-oxobutanoate + ammonium | cytoplasm | 4.3.1.17, 4.3.1.19 | YALI0E10307g | 1628804
L-threonine deaminase | L-threonine → 2-oxobutanoate + ammonium | mitochondrion | 4.3.1.19 | YALI0D02497g | 3289762
2-aceto-2-hydroxybutanoate synthase | 2-oxobutanoate + H+ + pyruvate → (S)-2-acetyl-2-hydroxybutanoate + CO2 | mitochondrion | 2.2.1.6 | YALI0C00253g or (YALI0C09636g and YALI0C00253g) | 8972574
ketol-acid reductoisomerase (2-aceto-2-hydroxybutanoate) | (S)-2-acetyl-2-hydroxybutanoate + H+ + NADPH → (2R,3R)-2,3-dihydroxy-3-methylpentanoate + NADP(+) | mitochondrion | 1.1.1.86 | YALI0D03135g | 3027658
dihydroxy-acid dehydratase (2,3-dihydroxy-3-methylpentanoate) | (2R,3R)-2,3-dihydroxy-3-methylpentanoate → (S)-3-methyl-2-oxopentanoate + H2O | mitochondrion | 4.2.1.9 | YALI0C23408g | 14576278